Pathway: Carbon fixation pathways in prokaryotes - Granulibacter bethesdensis CGDNIH4
KEGG pathway gbs00720
Organism: Granulibacter bethesdensis CGDNIH4 (Prokaryotes > Bacteria > Alphaproteobacteria > Granulibacter)
Projected from a reference pathway through KEGG orthologs, so not all of it need apply to this organism.
Class: Metabolism > Energy metabolism

[Reductive citrate cycle (Arnon-Buchanan cycle) (module M00173, partly present)]
Step 1: Acetyl-CoA => Pyruvate. Reaction R01196 or R10866. No gene is listed for this step.
Step 2: Pyruvate => Phosphoenolpyruvate. ATP + Pyruvate + Orthophosphate <=> AMP + Phosphoenolpyruvate + Diphosphate (R00206, EC 2.7.9.1). Catalysed by pyruvate, orthophosphate dikinase: GbCGDNIH4_2098.
Step 3: Phosphoenolpyruvate => Oxaloacetate. Orthophosphate + Oxaloacetate <=> H2O + Phosphoenolpyruvate + CO2 (R00345, EC 4.1.1.31). Catalysed by phosphoenolpyruvate carboxylase: GbCGDNIH4_0054, GbCGDNIH4_1334.
Step 4: Oxaloacetate => (S)-Malate. (S)-Malate + NAD+ <=> Oxaloacetate + NADH + H+ (R00342, EC 1.1.1.37). Catalysed by malate dehydrogenase: GbCGDNIH4_2071.
Step 5: (S)-Malate <=> Fumarate. (S)-Malate <=> Fumarate + H2O (R01082, EC 4.2.1.2). Catalysed by fumarate hydratase, class I: GbCGDNIH4_1807; fumarate hydratase, class II: GbCGDNIH4_1041.
Step 6: Fumarate <=> Succinate. Quinone + Succinate <=> Hydroquinone + Fumarate (R02164, EC 1.3.5.1). Catalysed by succinate dehydrogenase flavoprotein subunit: GbCGDNIH4_2078; succinate dehydrogenase iron-sulfur subunit: GbCGDNIH4_2077; succinate dehydrogenase cytochrome b subunit: GbCGDNIH4_2080; succinate dehydrogenase membrane anchor subunit: GbCGDNIH4_2079.
Step 7: Succinate => Succinyl-CoA. ATP + Succinate + CoA <=> ADP + Orthophosphate + Succinyl-CoA (R00405, EC 6.2.1.5). Catalysed by succinyl-CoA synthetase alpha subunit: GbCGDNIH4_2069; succinyl-CoA synthetase beta subunit: GbCGDNIH4_2070.
Step 8: Succinyl-CoA => 2-Oxoglutarate. Reaction R01197. No gene is listed for this step.
Step 9: 2-Oxoglutarate => Isocitrate. Isocitrate + NADP+ <=> 2-Oxoglutarate + CO2 + NADPH + H+ (R00267, EC 1.1.1.42). Catalysed by isocitrate dehydrogenase: GbCGDNIH4_1366.
Step 10: Isocitrate => cis-Aconitate. Isocitrate <=> cis-Aconitate + H2O (R01900, EC 4.2.1.3). Catalysed by aconitate hydratase A / 2-methylisocitrate dehydratase: GbCGDNIH4_0404.
Step 11: cis-Aconitate => Citrate. Citrate <=> cis-Aconitate + H2O (R01325, EC 4.2.1.3). Catalysed by aconitate hydratase A / 2-methylisocitrate dehydratase: GbCGDNIH4_0404.
Step 12: Citrate => (3S)-Citryl-CoA. Reaction R01322. No gene is listed for this step.
Step 13: (3S)-Citryl-CoA => Oxaloacetate + Acetyl-CoA. Reaction R00354. No gene is listed for this step.

[Further reactions]
  Acetyl-CoA => Malonyl-CoA. ATP + Acetyl-CoA + HCO3- <=> ADP + Orthophosphate + Malonyl-CoA (R00742, EC 6.4.1.2). Catalysed by acetyl-CoA carboxylase, biotin carboxylase subunit: GbCGDNIH4_1957; acetyl-CoA carboxylase carboxyl transferase subunit alpha: GbCGDNIH4_0618; acetyl-CoA carboxylase carboxyl transferase subunit beta: GbCGDNIH4_2013; acetyl-CoA carboxylase biotin carboxyl carrier protein: GbCGDNIH4_1958.
  L-Malyl-CoA <=> Acetyl-CoA + Glyoxylate (R00473, EC 4.1.3.24). Catalysed by malyl-CoA/(S)-citramalyl-CoA lyase: GbCGDNIH4_0055.
  Propanoyl-CoA => L-erythro-3-Methylmalyl-CoA. Propanoyl-CoA + Glyoxylate <=> L-erythro-3-Methylmalyl-CoA (R00934, EC 4.1.3.24). Catalysed by malyl-CoA/(S)-citramalyl-CoA lyase: GbCGDNIH4_0055.
  (3S)-Citramalyl-CoA <=> Acetyl-CoA + Pyruvate (R00237, EC 4.1.3.25). Catalysed by malyl-CoA/(S)-citramalyl-CoA lyase: GbCGDNIH4_0055.
  Acetoacetyl-CoA => Acetyl-CoA. 2 Acetyl-CoA <=> CoA + Acetoacetyl-CoA (R00238, EC 2.3.1.9). Catalysed by acetyl-CoA C-acetyltransferase: GbCGDNIH4_0447.
  Formate + Tetrahydrofolate => 10-Formyltetrahydrofolate. Tetrahydrofolate + Formate + ATP <=> ADP + Orthophosphate + 10-Formyltetrahydrofolate (R00943, EC 6.3.4.3). Catalysed by formate--tetrahydrofolate ligase: GbCGDNIH4_0047.
  10-Formyltetrahydrofolate => 5,10-Methenyltetrahydrofolate. 5,10-Methenyltetrahydrofolate + H2O <=> 10-Formyltetrahydrofolate + H+ (R01655, EC 3.5.4.9). Catalysed by methenyltetrahydrofolate cyclohydrolase: GbCGDNIH4_0051.
  5,10-Methylenetetrahydrofolate => 5-Methyltetrahydrofolate. 5-Methyltetrahydrofolate + NAD+ <=> 5,10-Methylenetetrahydrofolate + NADH + H+ (R07168, EC 1.5.1.54). Catalysed by methylenetetrahydrofolate reductase (NADH): GbCGDNIH4_0206.
  Acetate => Acetyl-CoA. ATP + Acetate + CoA <=> AMP + Diphosphate + Acetyl-CoA (R00235, EC 6.2.1.1). Catalysed by acetyl-CoA synthetase: GbCGDNIH4_0265.
